Pathway: Fatty acid metabolism - Weissella tructae WS08
KEGG pathway wce01212
Organism: Weissella tructae WS08 (Prokaryotes > Bacteria > Bacilli > Weissella)
Projected from a reference pathway through KEGG orthologs, so not all of it need apply to this organism.
Only part of this genome's gene assignments is listed here.
Class: Pathway map

Fatty acid biosynthesis, elongation (module M00083, complete in this genome)
1. Acetyl-[acyl-carrier protein] + Malonyl-[acyl-carrier protein] => Acetoacetyl-[acp]. Acetyl-[acyl-carrier protein] + Malonyl-[acyl-carrier protein] <=> Acetoacetyl-[acp] + CO2 + Acyl-carrier protein (R04355, EC 2.3.1.179). Catalysed by 3-oxoacyl-[acyl-carrier-protein] synthase II: WS08_0564.
2. Acetoacetyl-[acp] => (3R)-3-Hydroxybutanoyl-[acyl-carrier protein]. (3R)-3-Hydroxybutanoyl-[acyl-carrier protein] + NADP+ <=> Acetoacetyl-[acp] + NADPH + H+ (R04533, EC 1.1.1.100). Catalysed by 3-oxoacyl-[acyl-carrier protein] reductase: WS08_0565.
3. (3R)-3-Hydroxybutanoyl-[acyl-carrier protein] => But-2-enoyl-[acyl-carrier protein]. (3R)-3-Hydroxybutanoyl-[acyl-carrier protein] <=> But-2-enoyl-[acyl-carrier protein] + H2O (R04428, EC 4.2.1.59). Catalysed by 3-hydroxyacyl-[acyl-carrier-protein] dehydratase: WS08_0562, WS08_0571.
4. But-2-enoyl-[acyl-carrier protein] => Butyryl-[acp]. Butyryl-[acp] + NAD+ <=> But-2-enoyl-[acyl-carrier protein] + NADH + H+ (R04429, EC 1.3.1.9). Catalysed by enoyl-[acyl-carrier protein] reductase II: WS08_0567.
5. Butyryl-[acp] + Malonyl-[acyl-carrier protein] => 3-Oxohexanoyl-[acp]. Butyryl-[acp] + Malonyl-[acyl-carrier protein] <=> 3-Oxohexanoyl-[acp] + CO2 + Acyl-carrier protein (R04952, EC 2.3.1.179). Catalysed by 3-oxoacyl-[acyl-carrier-protein] synthase II: WS08_0564.
6. 3-Oxohexanoyl-[acp] => (3R)-3-Hydroxyhexanoyl-[acyl-carrier protein]. (3R)-3-Hydroxyhexanoyl-[acyl-carrier protein] + NADP+ <=> 3-Oxohexanoyl-[acp] + NADPH + H+ (R04953, EC 1.1.1.100). Catalysed by 3-oxoacyl-[acyl-carrier protein] reductase: WS08_0565.
7. (3R)-3-Hydroxyhexanoyl-[acyl-carrier protein] => trans-Hex-2-enoyl-[acp]. (3R)-3-Hydroxyhexanoyl-[acyl-carrier protein] <=> trans-Hex-2-enoyl-[acp] + H2O (R04954, EC 4.2.1.59). Catalysed by 3-hydroxyacyl-[acyl-carrier-protein] dehydratase: WS08_0562, WS08_0571.
8. trans-Hex-2-enoyl-[acp] => Hexanoyl-[acp]. Hexanoyl-[acp] + NAD+ <=> trans-Hex-2-enoyl-[acp] + NADH + H+ (R04955, EC 1.3.1.9). Catalysed by enoyl-[acyl-carrier protein] reductase II: WS08_0567.
9. Hexanoyl-[acp] + Malonyl-[acyl-carrier protein] => 3-Oxooctanoyl-[acp]. Hexanoyl-[acp] + Malonyl-[acyl-carrier protein] <=> 3-Oxooctanoyl-[acp] + CO2 + Acyl-carrier protein (R04957, EC 2.3.1.179). Catalysed by 3-oxoacyl-[acyl-carrier-protein] synthase II: WS08_0564.
10. 3-Oxooctanoyl-[acp] => (3R)-3-Hydroxyoctanoyl-[acyl-carrier protein]. (3R)-3-Hydroxyoctanoyl-[acyl-carrier protein] + NADP+ <=> 3-Oxooctanoyl-[acp] + NADPH + H+ (R04536, EC 1.1.1.100). Catalysed by 3-oxoacyl-[acyl-carrier protein] reductase: WS08_0565.
11. (3R)-3-Hydroxyoctanoyl-[acyl-carrier protein] => trans-Oct-2-enoyl-[acp]. (3R)-3-Hydroxyoctanoyl-[acyl-carrier protein] <=> trans-Oct-2-enoyl-[acp] + H2O (R04537, EC 4.2.1.59). Catalysed by 3-hydroxyacyl-[acyl-carrier-protein] dehydratase: WS08_0562, WS08_0571.
12. trans-Oct-2-enoyl-[acp] => Octanoyl-[acp]. Octanoyl-[acp] + NAD+ <=> trans-Oct-2-enoyl-[acp] + NADH + H+ (R04958, EC 1.3.1.9). Catalysed by enoyl-[acyl-carrier protein] reductase II: WS08_0567.
13. Octanoyl-[acp] + Malonyl-[acyl-carrier protein] => 3-Oxodecanoyl-[acp]. Octanoyl-[acp] + Malonyl-[acyl-carrier protein] <=> 3-Oxodecanoyl-[acp] + CO2 + Acyl-carrier protein (R04960, EC 2.3.1.179). Catalysed by 3-oxoacyl-[acyl-carrier-protein] synthase II: WS08_0564.
14. 3-Oxodecanoyl-[acp] => (3R)-3-Hydroxydecanoyl-[acyl-carrier protein]. (3R)-3-Hydroxydecanoyl-[acyl-carrier protein] + NADP+ <=> 3-Oxodecanoyl-[acp] + NADPH (R04534, EC 1.1.1.100). Catalysed by 3-oxoacyl-[acyl-carrier protein] reductase: WS08_0565.
15. (3R)-3-Hydroxydecanoyl-[acyl-carrier protein] => trans-Dec-2-enoyl-[acp]. (3R)-3-Hydroxydecanoyl-[acyl-carrier protein] <=> trans-Dec-2-enoyl-[acp] + H2O (R04535, EC 4.2.1.59). Catalysed by 3-hydroxyacyl-[acyl-carrier-protein] dehydratase: WS08_0562, WS08_0571.
16. trans-Dec-2-enoyl-[acp] => Decanoyl-[acp]. Decanoyl-[acp] + NAD+ <=> trans-Dec-2-enoyl-[acp] + NADH + H+ (R04961, EC 1.3.1.9). Catalysed by enoyl-[acyl-carrier protein] reductase II: WS08_0567.
17. Decanoyl-[acp] + Malonyl-[acyl-carrier protein] => 3-Oxododecanoyl-[acp]. Decanoyl-[acp] + Malonyl-[acyl-carrier protein] <=> 3-Oxododecanoyl-[acp] + CO2 + Acyl-carrier protein (R04963, EC 2.3.1.179). Catalysed by 3-oxoacyl-[acyl-carrier-protein] synthase II: WS08_0564.
18. 3-Oxododecanoyl-[acp] => (3R)-3-Hydroxydodecanoyl-[acyl-carrier protein]. (3R)-3-Hydroxydodecanoyl-[acyl-carrier protein] + NADP+ <=> 3-Oxododecanoyl-[acp] + NADPH + H+ (R04964, EC 1.1.1.100). Catalysed by 3-oxoacyl-[acyl-carrier protein] reductase: WS08_0565.
19. (3R)-3-Hydroxydodecanoyl-[acyl-carrier protein] => trans-Dodec-2-enoyl-[acp]. (3R)-3-Hydroxydodecanoyl-[acyl-carrier protein] <=> trans-Dodec-2-enoyl-[acp] + H2O (R04965, EC 4.2.1.59). Catalysed by 3-hydroxyacyl-[acyl-carrier-protein] dehydratase: WS08_0562, WS08_0571.
20. trans-Dodec-2-enoyl-[acp] => Dodecanoyl-[acyl-carrier protein]. Dodecanoyl-[acyl-carrier protein] + NAD+ <=> trans-Dodec-2-enoyl-[acp] + NADH + H+ (R04724, EC 1.3.1.9). Catalysed by enoyl-[acyl-carrier protein] reductase II: WS08_0567.
21. Dodecanoyl-[acyl-carrier protein] + Malonyl-[acyl-carrier protein] => 3-Oxotetradecanoyl-[acp]. Dodecanoyl-[acyl-carrier protein] + Malonyl-[acyl-carrier protein] <=> 3-Oxotetradecanoyl-[acp] + CO2 + Acyl-carrier protein (R04726, EC 2.3.1.179). Catalysed by 3-oxoacyl-[acyl-carrier-protein] synthase II: WS08_0564.
22. 3-Oxotetradecanoyl-[acp] => (3R)-3-Hydroxytetradecanoyl-[acyl-carrier protein]. (3R)-3-Hydroxytetradecanoyl-[acyl-carrier protein] + NADP+ <=> 3-Oxotetradecanoyl-[acp] + NADPH + H+ (R04566, EC 1.1.1.100). Catalysed by 3-oxoacyl-[acyl-carrier protein] reductase: WS08_0565.
23. (3R)-3-Hydroxytetradecanoyl-[acyl-carrier protein] => trans-Tetradec-2-enoyl-[acp]. (3R)-3-Hydroxytetradecanoyl-[acyl-carrier protein] <=> trans-Tetradec-2-enoyl-[acp] + H2O (R04568, EC 4.2.1.59). Catalysed by 3-hydroxyacyl-[acyl-carrier-protein] dehydratase: WS08_0562, WS08_0571.
24. trans-Tetradec-2-enoyl-[acp] => Tetradecanoyl-[acp]. Tetradecanoyl-[acp] + NAD+ <=> trans-Tetradec-2-enoyl-[acp] + NADH + H+ (R04966, EC 1.3.1.9). Catalysed by enoyl-[acyl-carrier protein] reductase II: WS08_0567.
25. Tetradecanoyl-[acp] + Malonyl-[acyl-carrier protein] => 3-Oxohexadecanoyl-[acp]. Tetradecanoyl-[acp] + Malonyl-[acyl-carrier protein] <=> 3-Oxohexadecanoyl-[acp] + CO2 + Acyl-carrier protein (R04968, EC 2.3.1.179). Catalysed by 3-oxoacyl-[acyl-carrier-protein] synthase II: WS08_0564.
26. 3-Oxohexadecanoyl-[acp] => (3R)-3-Hydroxypalmitoyl-[acyl-carrier protein]. (3R)-3-Hydroxypalmitoyl-[acyl-carrier protein] + NADP+ <=> 3-Oxohexadecanoyl-[acp] + NADPH + H+ (R04543, EC 1.1.1.100). Catalysed by 3-oxoacyl-[acyl-carrier protein] reductase: WS08_0565.
27. (3R)-3-Hydroxypalmitoyl-[acyl-carrier protein] => trans-Hexadec-2-enoyl-[acp]. (3R)-3-Hydroxypalmitoyl-[acyl-carrier protein] <=> trans-Hexadec-2-enoyl-[acp] + H2O (R04544, EC 4.2.1.59). Catalysed by 3-hydroxyacyl-[acyl-carrier-protein] dehydratase: WS08_0562, WS08_0571.
28. trans-Hexadec-2-enoyl-[acp] => Hexadecanoyl-[acp]. Hexadecanoyl-[acp] + NAD+ <=> trans-Hexadec-2-enoyl-[acp] + NADH + H+ (R04969, EC 1.3.1.9). Catalysed by enoyl-[acyl-carrier protein] reductase II: WS08_0567.

Fatty acid biosynthesis, initiation (module M00082, complete in this genome)
1. Acetyl-CoA => Malonyl-CoA. ATP + Acetyl-CoA + HCO3- <=> ADP + Orthophosphate + Malonyl-CoA (R00742, EC 6.4.1.2). Catalysed by acetyl-CoA carboxylase, biotin carboxylase subunit: WS08_0561; acetyl-CoA carboxylase carboxyl transferase subunit alpha: WS08_0559; acetyl-CoA carboxylase carboxyl transferase subunit beta: WS08_0560; acetyl-CoA carboxylase biotin carboxyl carrier protein: WS08_0563.
2. Malonyl-CoA => Malonyl-[acyl-carrier protein]. Malonyl-CoA + Acyl-carrier protein <=> CoA + Malonyl-[acyl-carrier protein] (R01626, EC 2.3.1.39). Catalysed by [acyl-carrier-protein] S-malonyltransferase: WS08_0566.
3. From the substrate of step 1: Acetyl-CoA => Acetyl-[acyl-carrier protein]. Reaction R01624.
4. Acetyl-[acyl-carrier protein] + Malonyl-[acyl-carrier protein] => Acetoacetyl-[acp]. Reaction R04355 (WS08_0564), as in step 1 of module M00083.
- Alternative to steps 3-4: Acetyl-CoA + Malonyl-[acyl-carrier protein] => Acetoacetyl-[acp]. Acetyl-CoA + Malonyl-[acyl-carrier protein] <=> Acetoacetyl-[acp] + CoA + CO2 (R10707, EC 2.3.1.180). Catalysed by 3-oxoacyl-[acyl-carrier-protein] synthase III: WS08_0569.

Further reactions
- 3-Oxohexanoyl-CoA <=> Butanoyl-CoA + Acetyl-CoA. Acetyl-CoA + Butanoyl-CoA <=> CoA + 3-Oxohexanoyl-CoA (R01177, EC 2.3.1.9). Catalysed by acetyl-CoA C-acetyltransferase: WS08_0644.
- Acetoacetyl-CoA <=> Acetyl-CoA. 2 Acetyl-CoA <=> CoA + Acetoacetyl-CoA (R00238, EC 2.3.1.9). Catalysed by acetyl-CoA C-acetyltransferase: WS08_0644.
- Hexadecanoyl-[acp] => 3-Oxostearoyl-[acp]. Hexadecanoyl-[acp] + Malonyl-[acyl-carrier protein] <=> 3-Oxostearoyl-[acp] + Acyl-carrier protein + CO2 (R07762, EC 2.3.1.179). Catalysed by 3-oxoacyl-[acyl-carrier-protein] synthase II: WS08_0564.
- 3-Oxostearoyl-[acp] => (3R)-3-Hydroxyoctadecanoyl-[acyl-carrier protein]. 3-Oxostearoyl-[acp] + NADPH + H+ <=> (3R)-3-Hydroxyoctadecanoyl-[acyl-carrier protein] + NADP+ (R07763, EC 1.1.1.100). Catalysed by 3-oxoacyl-[acyl-carrier protein] reductase: WS08_0565.
- (3R)-3-Hydroxyoctadecanoyl-[acyl-carrier protein] => (2E)-Octadecenoyl-[acp]. (3R)-3-Hydroxyoctadecanoyl-[acyl-carrier protein] <=> (2E)-Octadecenoyl-[acp] + H2O (R07764, EC 2.3.1.-, 4.2.1.-). Catalysed by 3-hydroxyacyl-[acyl-carrier-protein] dehydratase: WS08_0562, WS08_0571.
- (2E)-Octadecenoyl-[acp] => Octadecanoyl-[acyl-carrier protein]. (2E)-Octadecenoyl-[acp] + NADH + H+ <=> Octadecanoyl-[acyl-carrier protein] + NAD+ (R07765, EC 1.3.1.9). Catalysed by enoyl-[acyl-carrier protein] reductase II: WS08_0567.

Modules complete in this genome
- Fatty acid biosynthesis, initiation (M00082)
- Fatty acid biosynthesis, elongation (M00083)
